Pathway: C5-Branched dibasic acid metabolism - Porphyrobacter sp. HT-58-2
KEGG pathway phz00660
Organism: Porphyrobacter sp. HT-58-2 (Prokaryotes > Bacteria > Alphaproteobacteria > Porphyrobacter)
The steps and any description are KEGG's general ones. This genome's genes are matched to them by orthology.
Class: Metabolism > Carbohydrate metabolism

## Isoleucine biosynthesis, pyruvate => 2-oxobutanoate (module M00535, partly present)
(1) Pyruvate => (R)-2-Methylmalate. Reaction R07399. No gene is listed for this step.
(2) (R)-2-Methylmalate <=> 2-Methylmaleate. (R)-2-Methylmalate <=> 2-Methylmaleate + H2O (R03896, EC 4.2.1.35). Catalysed by 3-isopropylmalate/(R)-2-methylmalate dehydratase large subunit: CHX26_05945, leuC (CHX26_14245); 3-isopropylmalate/(R)-2-methylmalate dehydratase small subunit: leuD (CHX26_05940), leuD (CHX26_14255).
(3) 2-Methylmaleate <=> D-erythro-3-Methylmalate. 2-Methylmaleate + H2O <=> D-erythro-3-Methylmalate (R03898, EC 4.2.1.35). Catalysed by 3-isopropylmalate/(R)-2-methylmalate dehydratase large subunit: CHX26_05945, leuC; 3-isopropylmalate/(R)-2-methylmalate dehydratase small subunit: leuD.
(4) D-erythro-3-Methylmalate <=> 2-Oxobutanoate. 2-Oxobutanoate + CO2 + NADH + H+ <=> D-erythro-3-Methylmalate + NAD+ (R00994, EC 1.1.1.85). Catalysed by 3-isopropylmalate dehydrogenase: leuB (CHX26_12755).

## Further reactions
Pyruvate => (S)-2-Acetolactate. (S)-2-Acetolactate + CO2 <=> 2 Pyruvate (R00226, EC 2.2.1.6). Catalysed by acetolactate synthase I/II/III large subunit: CHX26_08615, ilvB (CHX26_10465), CHX26_13285; acetolactate synthase I/III small subunit: CHX26_10460.
Itaconate <=> Itaconyl-CoA. ATP + Itaconate + CoA <=> ADP + Orthophosphate + Itaconyl-CoA (R02404, EC 6.2.1.5). Catalysed by succinyl-CoA synthetase alpha subunit: CHX26_12495; succinyl-CoA synthetase beta subunit: CHX26_02050.
(3S)-Citramalyl-CoA <=> Pyruvate. (3S)-Citramalyl-CoA <=> Acetyl-CoA + Pyruvate (R00237, EC 4.1.3.25). Catalysed by (S)-citramalyl-CoA lyase: CHX26_06040.
(3S)-Citramalyl-CoA <=> Itaconyl-CoA. (3S)-Citramalyl-CoA <=> Itaconyl-CoA + H2O (R02491, EC 4.2.1.56). Catalysed by itaconyl-CoA hydratase: CHX26_06045.
